Pseudomonas_aeruginosa_RSW8_SEED_model (liaochen1988/Source_code_for_Pseudomonas_Metabolomics_Paper): Nicotinate and nicotinamide metabolism
Organism: Pseudomonas aeruginosa
11 reactions and 18 genes.
The model file names no subsystems; reactions are grouped by the subsystem or pathway that their identifiers have in BiGG, VMH, KEGG or MetaCyc, so a group may be only a fragment of its pathway.

1. Nicotinamide amidohydrolase, EC 3.5.1.19, 3.5.1.4
   H2O + Nicotinamide => NH3 + Niacin  (cytosol_0)
   Genes: fig|287.6647.peg.5836

2. Nicotinate D ribonucleotide diphosphate phosphoribosyltransferase, EC 2.4.2.11
   PPi + Nicotinate ribonucleotide <=> PRPP + Niacin  (cytosol_0)
   Genes: fig|287.6647.peg.5254 or fig|287.6647.peg.5837

3. Nicotinate nucleotide pyrophosphate phosphoribosyltransferase carboxylating, EC 2.4.2.19
   H+ + PRPP + Quinolinate => CO2 + PPi + Nicotinate ribonucleotide  (cytosol_0)
   Genes: fig|287.6647.peg.5406 or fig|287.6647.peg.6333

4. ATP:nicotinamide-nucleotide adenylyltransferase, EC 2.7.7.1, 2.7.7.18
   ATP + Nicotinate ribonucleotide <=> PPi + Deamido-NAD  (cytosol_0)
   Genes: (fig|287.6647.peg.5835 or fig|287.6647.peg.1030) or (fig|287.6647.peg.3323 or fig|287.6647.peg.1539 or fig|287.6647.peg.6494) or (fig|287.6647.peg.5835 or fig|287.6647.peg.1030)

5. deamido NAD ammonia ligase AMP forming, EC 6.3.1.5, 6.3.5.1
   ATP + NH3 + Deamido-NAD => NAD + PPi + AMP + 2 H+  (cytosol_0)
   Genes: fig|287.6647.peg.5838

6. NADPH:NAD+ oxidoreductase (B-specific), EC 1.6.1.1, 1.6.1.2, 1.6.1.3
   NAD + NADPH <=> NADH + NADP  (cytosol_0)
   Genes: fig|287.6647.peg.2159 or fig|287.6647.peg.216

7. ATP:N-ribosylnicotinamide 5'-phosphotransferase, EC 2.7.1.22
   ATP + N-Ribosylnicotinamide <=> ADP + H+ + Nicotinamide ribonucleotide  (cytosol_0)
   Genes: fig|287.6647.peg.3663 or fig|287.6647.peg.5445

8. ATP:nicotinamide-nucleotide adenylyltransferase, EC 2.7.7.1, 2.7.7.18
   ATP + Nicotinamide ribonucleotide <=> NAD + PPi  (cytosol_0)
   Genes: (fig|287.6647.peg.6494 or fig|287.6647.peg.1539 or fig|287.6647.peg.3323) or (fig|287.6647.peg.1030 or fig|287.6647.peg.5835)

9. ATP:NAD+ 2'-phosphotransferase, EC 2.7.1.23
   ATP + NAD <=> NADP + ADP + H+  (cytosol_0)
   Genes: fig|287.6647.peg.2012

10. L aspartate oxygen oxidoreductase, EC 1.4.3.16
   O2 + L-Aspartate => H2O2 + H+ + Iminoaspartate  (cytosol_0)
   Genes: fig|287.6647.peg.5016

11. glycerone phosphate iminosuccinate alkyltransferase cyclizing, EC 2.5.1.72
   Glycerone-phosphate + Iminoaspartate => 2 H2O + Phosphate + Quinolinate  (cytosol_0)
   Genes: fig|287.6647.peg.4771

Genes: fig|287.6647.peg.4771, fig|287.6647.peg.5406, fig|287.6647.peg.6333, fig|287.6647.peg.5836, fig|287.6647.peg.5835, fig|287.6647.peg.1030, fig|287.6647.peg.3323, fig|287.6647.peg.1539, fig|287.6647.peg.6494, fig|287.6647.peg.2159, fig|287.6647.peg.216, fig|287.6647.peg.5254, fig|287.6647.peg.5837, fig|287.6647.peg.3663, fig|287.6647.peg.5445, fig|287.6647.peg.2012, fig|287.6647.peg.5016, fig|287.6647.peg.5838